Amino acids and related molecules in an organism or community that the file does not name
Subsystem of SRR9206367.asm1 (Gibbons-Lab/2021_microbiome_course_data), a genome-scale metabolic model of an organism or community that the file does not name. It holds 13 reactions and 12 genes.
The model file names no subsystems; reactions are grouped by the subsystem or pathway that their identifiers have in BiGG, VMH, KEGG or MetaCyc, so a group may be only a fragment of its pathway.

1. Dihydroxy acid dehydratase  2 3 dihydroxy 3 methylpentanoate
   (R)-2,3-Dihydroxy-3-methylpentanoate -> R 2 Oxo 3 methylpentanoate + H2O  (cytosol)
   Genes: k141_15_31

2. Isoleucine dehydrogenase, EC 1.4.1.20, 1.4.1.9
   H2O + L-Isoleucine + NAD+ <-> R 2 Oxo 3 methylpentanoate + H+ + NADH + Ammonium  (cytosol)

3. Imidazole glycerol 3 phosphate synthase, EC 2.4.2.-, 4.1.3.-
   L-Glutamine + 5-[(5-phospho-1-deoxyribulos-1-ylamino)methylideneamino]-1-(5-phosphoribosyl)imidazole-4-carboxamide -> 5-Amino-1-(5-Phospho-D-ribosyl)imidazole-4-carboxamide + D-erythro-1-(Imidazol-4-yl)glycerol 3-phosphate + L-Glutamate + H+  (cytosol)
   Genes: k141_27_34 or (k141_27_32 and k141_27_34)

4. Imidazoleglycerol phosphate dehydratase, EC 4.2.1.19
   D-erythro-1-(Imidazol-4-yl)glycerol 3-phosphate -> H2O + 3-(Imidazol-4-yl)-2-oxopropyl phosphate  (cytosol)
   Genes: k141_27_31

5. Histidinol phosphate transaminase, EC 2.6.1.9
   L-Glutamate + 3-(Imidazol-4-yl)-2-oxopropyl phosphate <-> 2-Oxoglutarate + L-Histidinol phosphate  (cytosol)
   Genes: k141_27_30

6. Ornithine transaminase, EC 2.6.1.13
   2-Oxoglutarate + L Ornithine -> L-Glutamate 5-semialdehyde + L-Glutamate  (cytosol)
   Genes: k141_43_62

7. Imidazolonepropionase, EC 3.5.2.7
   4-Imidazolone-5-propanoate + H2O -> N-Formimidoyl-L-glutamate  (cytosol)
   Genes: k141_42_16

8. Ornithine carbamoyltransferase, EC 2.1.3.3
   Carbamoyl phosphate + L Ornithine <-> L-Citrulline + H+ + Phosphate  (cytosol)
   Genes: k141_1_187

9. Phosphoribosyl AMP cyclohydrolase, EC 3.5.4.19
   H2O + 1-(5-Phosphoribosyl)-AMP -> 1-(5-Phosphoribosyl)-5-[(5-phosphoribosylamino)methylideneamino]imidazole-4-carboxamide  (cytosol)
   Genes: k141_27_35

10. Tryptophanase  L cysteine, EC 4.4.1.1, 4.4.1.28, 4.4.1.8
   L-Cysteine + H2O -> Hydrogen sulfide + Ammonium + Pyruvate  (cytosol)
   Genes: k141_23_125

11. 2 keto 4 methylthiobutyrate transamination
   2-keto-4-methylthiobutyrate + L-Aspartate -> L-Methionine + Oxaloacetate  (cytosol)
   Genes: k141_42_40

12. L methionine S oxide reductase  H2O2
   Hydrogen peroxide + L-Methionine -> H2O + L Methionine S oxide  (cytosol)
   Genes: k141_42_17

13. L methionine S oxide reductase  trdrd, EC 1.8.4.13, 1.8.4.14
   L Methionine S oxide + Reduced thioredoxin -> H2O + L-Methionine + Oxidized thioredoxin  (cytosol)
   Genes: k141_42_17